One subsystem of filtered-Reactions.tbl (DriesClose/Validation-PaRMMoSaHN), a genome-scale metabolic model of an organism or community that the file does not name: 8 reactions and 4 genes.

1. L-homocysteine hydrogen-sulfide-lyase (deaminating; 2-oxobutanoate-forming), EC 4.4.1.2
   H2O + Homocysteine => H+ + NH3 + 2-Oxobutyrate + H2S  (cytosol)
   Genes: KMAKEL_01360 or KMAKEL_02960 or KMAKEL_12675
   KEGG R01283; MetaNetX MNXR106902

2. L-serine hydro-lyase (adding hydrogen sulfide, L-cysteine-forming), EC 4.2.1.22, 4.2.1.21
   H+ + L-Serine + H2S <=> H2O + L-Cysteine  (cytosol)
   Genes: KMAKEL_12665
   KEGG R00891; MetaNetX MNXR96986

3. L-Cysteine hydrogen-sulfide-lyase (deaminating; pyruvate-forming), EC 4.4.1.1, 4.2.1.15
   H2O + L-Cysteine => Pyruvate + H+ + NH3 + H2S  (cytosol)
   Genes: KMAKEL_01360 or KMAKEL_02960
   KEGG R00782; MetaNetX MNXR96994

4. L-homocysteine hydrogen-sulfide-lyase, EC 4.4.1.2
   Homocysteine <=> H+ + H2S + 2-Aminobut-2-enoate  (cytosol)
   Genes: KMAKEL_01360 or KMAKEL_02960 or KMAKEL_12675
   KEGG R08633; MetaNetX MNXR112153

5. 2-Aminobut-2-enoate aminohydrolase (spontaneous), EC 4.4.1.2
   H2O + 2-Aminobut-2-enoate => NH3 + 2-Oxobutyrate  (cytosol)
   Genes: KMAKEL_01360 or KMAKEL_02960 or KMAKEL_12675
   KEGG R08637; MetaNetX MNXR112157

6. L-Serine hydro-lyase (adding homocysteine), EC 4.2.1.22, 4.2.1.21
   L-Serine + Homocysteine <=> H2O + Cystathionine  (cytosol)
   Genes: KMAKEL_12665
   KEGG R01289; MetaNetX MNXR106903

7. L-Serine hydro-lyase (adding homocysteine), EC 4.2.1.22, 4.2.1.21
   L-Serine + Selenohomocysteine <=> H2O + Selenocystathionine  (cytosol)
   Genes: KMAKEL_12665
   KEGG R04942; MetaNetX MNXR104317

8. L-serine hydro-lyase (adding homocysteine; L-cystathionine-forming), EC 4.2.1.22, 4.2.1.21
   L-Serine + Homocysteine <=> H2O + (2R)-2-azaniumyl-4-{[(2R)-2-azaniumyl-2-carboxylatoethyl]sulfanyl}butanoate  (cytosol)
   Genes: KMAKEL_12665

Genes: KMAKEL_01360, KMAKEL_02960, KMAKEL_12675, KMAKEL_12665

Subsystem: hydrogen sulfide biosynthesis II (mammalian)